Glutamate metabolism in Salmonella enterica subsp enterica serovar Agona str 20 H 06
Subsystem of AGORA2 Salmonella enterica subsp enterica serovar Agona str 20 H 06, a genome-scale metabolic model of Salmonella enterica subsp enterica serovar Agona str 20 H 06, version 2.01. It holds 12 reactions and 18 genes.

1. D-Glutamate hydro-lyase (cyclizing) (GLUHL)
   D-Glutamate ⇌ 5-Oxo-D-proline + Water  (cytosol)
   Genes: SA20_RS08350

2. glutamate racemase (GLUR), EC 5.1.1.3
   D-Glutamate ⇌ L-glutamate  (cytosol)
   Genes: 1265614.3.3529.peg

3. L-Alanine Transaminase (ALATA_L), EC 2.6.1.2
   2-Oxoglutarate + L-alanine ⇌ L-glutamate + Pyruvate  (cytosol)
   Genes: 1265614.3.346.peg

4. ATP:L-glutamate 1-phosphotransferase (G1PT)
   ATP + L-glutamate + proton ⇌ ADP + L-Glutamyl 1-phosphate  (cytosol)
   Genes: SA20_RS10325 or WP_000111274.1

5. Glutamine Synthetase (GLNS), EC 6.3.1.2
   ATP + L-glutamate + Ammonium → ADP + L-glutamine + proton + hydrogenphosphate  (cytosol)
   Genes: 1265614.3.3353_18.peg

6. glutaminase (GLUN), EC 1.4.1.13, 1.4.7.1, 3.5.1.2, 3.5.1.38, 4.3.3.6, 6.3.4.2, 6.3.5.2, 6.3.5.4, 6.3.5.5
   L-glutamine + Water → L-glutamate + Ammonium  (cytosol)
   Genes: 1265614.3.1961.peg

7. Glutamate Decarboxylase (GLUDC), EC 4.1.1.15
   L-glutamate + proton → 4-Aminobutanoate + Carbon dioxide  (cytosol)
   Genes: WP_000978690.1 or WP_001278580.1

8. 4-aminobutyrate transaminase (ABTA), EC 2.6.1.19
   4-Aminobutanoate + 2-Oxoglutarate → L-glutamate + Succinic semialdehyde  (cytosol)
   Genes: SA20_RS08130

9. L-Glutamate:NADP+ oxidoreductase (transaminating) (GLUOX), EC 1.4.1.13
   2 L-glutamate + Nicotinamide adenine dinucleotide phosphate ⇌ 2-Oxoglutarate + L-glutamine + proton + Nicotinamide adenine dinucleotide phosphate - reduced  (cytosol)
   Genes: (SA20_RS19600 or SA20_RS15175 or SA20_RS08295) and SA20_RS15180

10. glutamate synthase (NADH2) (GLUSx), EC 1.4.1.13
   2-Oxoglutarate + L-glutamine + proton + Nicotinamide adenine dinucleotide - reduced → 2 L-glutamate + Nicotinamide adenine dinucleotide  (cytosol)
   Genes: 1265614.3.1727_2.peg or 1265614.3.1728_1.peg or 1265614.3.2718_2.peg

11. 1-pyrroline-5-carboxylate dehydrogenase (P5CD), EC 1.5.1.12
   1-Pyrroline-5-carboxylate + 2 Water + Nicotinamide adenine dinucleotide → L-glutamate + proton + Nicotinamide adenine dinucleotide - reduced  (cytosol)
   Genes: SA20_RS21510

12. 1-pyrroline-5-carboxylate dehydrogenase (PUTA3), EC 1.5.1.12
   L-Glutamate 5-semialdehyde + Water + Nicotinamide adenine dinucleotide → L-glutamate + 2 proton + Nicotinamide adenine dinucleotide - reduced  (cytosol)
   Genes: SA20_RS21510

Genes: SA20_RS08130, 1265614.3.346.peg, SA20_RS10325, WP_000111274.1, 1265614.3.3353_18.peg, WP_000978690.1, WP_001278580.1, SA20_RS08350, 1265614.3.1961.peg, SA20_RS19600, SA20_RS15175, SA20_RS08295, SA20_RS15180, 1265614.3.3529.peg, 1265614.3.1727_2.peg, 1265614.3.1728_1.peg, 1265614.3.2718_2.peg, SA20_RS21510